Vitamin B12 metabolism in Staphylococcus capitis CR0101
Subsystem of AGORA2 Staphylococcus capitis CR0101, a genome-scale metabolic model of Staphylococcus capitis CR0101, version 2.01. It holds 10 reactions and 5 genes.

- ATP + Cobinamide + H+ ⇌ Adenosyl cobinamide + triphosphate(5-) in the cytosol. Cobinamide adenyltransferase (EC 2.5.1.17), no gene assigned. MetaNetX MNXR81868.
- Adenosyl cobinamide + ATP → Adenosyl cobinamide phosphate + ADP + H+ in the cytosol. Adenosyl cobinamide kinase (EC 2.7.1.156), encoded by g.209242.CDS.2086 or g.209242.CDS.2217. MetaNetX MNXR81559.
- Adenosyl cobinamide phosphate + GTP + H+ → Adenosine-GDP-cobinamide + Diphosphate in the cytosol. Adenosyl cobinamide phosphate guanyltransferase (EC 2.7.1.156), no gene assigned. MetaNetX MNXR356.
- Adenosine-GDP-cobinamide + N1-(alpha-D-ribosyl)-5,6-dimethylbenzimidazole → Adenosylcobalamin + GMP + H+ in the cytosol. Adenosylcobalamin 5-phosphate synthase (EC 3.1.3.73), no gene assigned. MetaNetX MNXR81563.
- Adenosyl cobinamide + GTP → Adenosyl cobinamide phosphate + GDP + H+ in the cytosol. Adenosyl cobinamide kinase (GTP) (EC 2.7.1.156), encoded by g.209242.CDS.2086 or g.209242.CDS.2217. MetaNetX MNXR85460.
- N1-(5-Phospho-alpha-D-ribosyl)-5,6-dimethylbenzimidazole + H2O → phosphate + N1-(alpha-D-ribosyl)-5,6-dimethylbenzimidazole in the cytosol. alpha-ribazole 5-phosphate phosphatase (EC 3.1.3.-), no gene assigned. MetaNetX MNXR4671.
- S-Adenosyl-L-methionine + Uroporphyrinogen III ⇌ S-Adenosyl-L-homocysteine + H+ + Precorrin 1 in the cytosol. S adenosyl L methionine uroporphyrinogen III C methyltransferase, encoded by g.209242.CDS.2096 or g.209242.CDS.1533. MetaNetX MNXR5475.
- S-Adenosyl-L-methionine + Precorrin 1 ⇌ S-Adenosyl-L-homocysteine + dihydrosirohydrochlorin in the cytosol. S adenosyl L methionine precorrin 1 C methyltransferase, encoded by g.209242.CDS.2096 or g.209242.CDS.1533. MetaNetX MNXR6043.
- dihydrosirohydrochlorin + NAD+ → H+ + NADH + sirohydrochlorin in the cytosol. sirohydrochlorin dehydrogenase (NAD) (EC 1.3.1.76, 2.1.1.107), no gene assigned. MetaNetX MNXR69898.
- Fe2+ + sirohydrochlorin → 3 H+ + Siroheme in the cytosol. sirohydrochlorin ferrochelatase (EC 2.1.1.107, 1.3.1.76, 4.99.1.4), encoded by g.209242.CDS.2289. MetaNetX MNXR69900.